Bacterial secretion system - Pseudomonas protegens CHA0
KEGG pathway pprc03070
Organism: Pseudomonas protegens CHA0 (Prokaryotes > Bacteria > other Gammaproteobacteria > Pseudomonas)
Projected from a reference pathway through KEGG orthologs, so not all of it need apply to this organism.
Class: Environmental Information Processing > Membrane transport

[Genes]
* tolC1 (PFLCHA0_c05460): outer membrane protein TolC [K12340]
* PFLCHA0_c29910: outer membrane efflux protein family [K12340]
* tolC2 (PFLCHA0_c30270): outer membrane protein TolC [K12340]
* outD (PFLCHA0_c28140): general secretion pathway protein [K02453]
* PFLCHA0_c28080: hypothetical protein [K02452]
* outF (PFLCHA0_c28160): general secretion pathway protein F [K02455]
* xcpT (PFLCHA0_c28100): general secretion pathway protein G [K02456]
* gspH (PFLCHA0_c28070): general secretion pathway protein H [K02457]
* gspI (PFLCHA0_c28090): general secretion pathway protein I [K02458]
* PFLCHA0_c28060: hypothetical protein [K02459]
* gspK (PFLCHA0_c28110): general secretion pathway protein K [K02460]
* PFLCHA0_c28120: general secretion pathway protein L [K02461]
* PFLCHA0_c28130: putative type II secretion system protein [K02462]
* pulE1 (PFLCHA0_c28150): general secretion pathway protein E [K02454; EC 7.4.2.8]
* pulE2 (PFLCHA0_c59000): general secretion pathway protein E [K02454; EC 7.4.2.8]
* secD (PFLCHA0_c49560): protein-export membrane protein SecD [K03072]
* secF (PFLCHA0_c49550): protein-export membrane protein SecF [K03074]
* PFLCHA0_c55480: preprotein translocase, SecE subunit [K03073]
* secG (PFLCHA0_c08540): protein-export membrane protein SecG [K03075]
* secY (PFLCHA0_c55150): preprotein translocase subunit SecY [K03076]
* PFLCHA0_c49570: preprotein translocase, YajC subunit, putative [K03210]
* oxaA (PFLCHA0_c61920): inner membrane protein OxaA [K03217]
* secA (PFLCHA0_c47610): protein translocase subunit SecA [K03070; EC 7.4.2.8]
* ftsY (PFLCHA0_c58110): cell division protein FtsY [K03110]
* secB (PFLCHA0_c03810): protein-export protein SecB [K03071]
* ffh (PFLCHA0_c11130): signal recognition particle protein Ffh [K03106; EC 3.6.5.4]
* tatA (PFLCHA0_c04290): Sec-independent protein translocase protein TatA/E [K03116]
* tatB (PFLCHA0_c04280): Sec-independent protein translocase protein TatB [K03117]
* tatC (PFLCHA0_c04270): Sec-independent protein translocase protein TatC [K03118]
* shlB2 (PFLCHA0_c43000): hemolysin transporter protein ShlB [K11017]
* shlA (PFLCHA0_c43010): hemolysin [K11016]
* PFLCHA0_c28680: Rhs element Vgr protein [K11904]
* PFLCHA0_c30360: Rhs-family protein [K11904]
* PFLCHA0_c60530: Rhs-family protein [K11904]
* hcp (PFLCHA0_c60480): protein Hcp [K11903]
* PFLCHA0_c60430: putative lipoprotein [K11906]
* PFLCHA0_c60400: hypothetical protein [K11891]
* PFLCHA0_c60410: OmpA family protein [K11892]
* clpV (PFLCHA0_c60520): protein ClpV [K11907]
* prkC (PFLCHA0_c60370): serine/threonine-protein kinase PrkC [K11912; EC 2.7.11.1]
* fha (PFLCHA0_c60440): type VI secretion protein Fha [K11913]
* prpC2 (PFLCHA0_c60380): protein phosphatase PrpC [K11915; EC 3.1.3.16]
